Fructose and mannose metabolism in Streptococcus agalactiae MRI Z1 022
Subsystem of AGORA2 Streptococcus agalactiae MRI Z1 022, a genome-scale metabolic model of Streptococcus agalactiae MRI Z1 022, version 2.01. It holds 14 reactions and 26 genes.

reaction | equation | compartment | EC | gene rule | PMID
ETLPT: ATP:erythritol 4-phosphotransferase | ATP + Erythritol <-> ADP + D-Erythritol 4-phosphate | cytosol | - | glpK or SAG0140_RS112155 | -
FBP26: Fructose-2, 6-Bisphosphate 2-Phosphatase | beta-D-fructofuranose 2,6-bisphosphate(4-) + Water -> D-Fructose 6-phosphate + hydrogenphosphate | cytosol | 3.1.3.46 | SAG0140_RS119420 | -
ADP1P: ADP:D-fructose-6-phosphate 1-phosphotransferase | ADP + D-Fructose 6-phosphate <-> AMP + D-Fructose 1,6-bisphosphate + proton | cytosol | - | WP_000065863.1 or SAG0140_RS114300 | -
ITPF6PT: ITP:D-fructose-6-phosphate 1-phosphotransferase | D-Fructose 6-phosphate + ITP(3-) <-> D-Fructose 1,6-bisphosphate + proton + IDP(3-) | cytosol | - | SAG0140_RS117370 | -
MAN6PI: Mannose-6-Phosphate Isomerase | D-Mannose 6-phosphate <-> D-Fructose 6-phosphate | cytosol | 5.3.1.8 | SAG0140_RS118055 or WP_001294263.1 or SAG0140_RS118225 | -
r0191: UTP:D-Fructose-6-Phosphate 1-Phosphotransferase | D-Fructose 6-phosphate + UTP -> D-Fructose 1,6-bisphosphate + proton + UDP | cytosol | - | SAG0140_RS117370 | -
FK: Fucokinase | ATP + L-fucose -> ADP + L-Fucose 1-phosphate + proton | cytosol | 2.7.1.52 | SAG0140_RS121035 or SAG0140_RS119350 or WP_000640752.1 or WP_000118168.1 | -
SCALDOR: salicylaldehyde:NAD+ oxidoreductase | Water + Nicotinamide adenine dinucleotide + Salicylaldehyde <-> 2 proton + Nicotinamide adenine dinucleotide - reduced + Salicylic acid, o-Hydroxybenzoic acid | cytosol | - | SAG0140_RS120500 or WP_000542446.1 | -
XYLI2: xylose isomerase | D-glucose <-> D-Fructose | cytosol | 5.3.1.5 | SAG0140_RS115355 or QOR44_RS02235 | -
HEX7: Hexokinase (D-Fructose:ATP) | ATP + D-Fructose -> ADP + D-Fructose 6-phosphate + proton | cytosol | 2.7.1.1, 2.7.1.4 | WP_000164273.1 or SAG0140_RS118050 | -
KHK: Ketohexokinase | ATP + D-Fructose -> ADP + D-Fructose 1-phosphate + proton | cytosol | 2.7.1.3 | SAG0140_RS122160 | -
FBA2: D-Fructose 1-Phosphate D-Glyceraldehyde-3-Phosphate-Lyase | D-Fructose 1-phosphate <-> Dihydroxyacetone phosphate + D-Glyceraldehyde | cytosol | 4.1.2.13 | SAG0140_RS114340 | -
TRIOK: Triokinase | ATP + D-Glyceraldehyde -> ADP + Glyceraldehyde 3-phosphate + proton | cytosol | 2.7.1.28 | SAG0140_RS120405 or SAG0140_RS0111835 or WP_000869908.1 or SAG0140_RS113940 or SAG0140_RS121655 | -
r0612: UTP:D-Tagatose 6-phosphate 1-phosphotransferase | D-Tagatose 6-phosphate + UTP <-> proton + D-Tagatose 1,6-biphosphate + UDP | cytosol | - | SAG0140_RS117370 | -

Genes: WP_000065863.1, SAG0140_RS114300, glpK, SAG0140_RS112155, SAG0140_RS114340, SAG0140_RS119420, SAG0140_RS121035, SAG0140_RS119350, WP_000640752.1, WP_000118168.1, WP_000164273.1, SAG0140_RS118050, SAG0140_RS117370, SAG0140_RS122160, SAG0140_RS118055, WP_001294263.1, SAG0140_RS118225, SAG0140_RS120500, WP_000542446.1, SAG0140_RS120405, SAG0140_RS0111835, WP_000869908.1, SAG0140_RS113940, SAG0140_RS121655, SAG0140_RS115355, QOR44_RS02235